# C5-Branched dibasic acid metabolism - Rhodoferax sp. GW822-FHT02A01
KEGG pathway rhog00660
Organism: Rhodoferax sp. GW822-FHT02A01 (Prokaryotes > Bacteria > Betaproteobacteria > Rhodoferax)
Genes are placed on KEGG's reference pathway by orthology. The organism may not use every step.
Only part of this genome's gene assignments is listed here.
Class: Metabolism > Carbohydrate metabolism

Reactions
* (R)-2-Methylmalate <=> 2-Methylmaleate. (R)-2-Methylmalate <=> 2-Methylmaleate + H2O (R03896, EC 4.2.1.35). Catalysed by 3-isopropylmalate/(R)-2-methylmalate dehydratase small subunit: leuD (AAGF34_17005).
* 2-Methylmaleate <=> D-erythro-3-Methylmalate. 2-Methylmaleate + H2O <=> D-erythro-3-Methylmalate (R03898, EC 4.2.1.35). Catalysed by 3-isopropylmalate/(R)-2-methylmalate dehydratase small subunit: leuD.
* D-erythro-3-Methylmalate <=> 2-Oxobutanoate. 2-Oxobutanoate + CO2 + NADH + H+ <=> D-erythro-3-Methylmalate + NAD+ (R00994, EC 1.1.1.85). Catalysed by 3-isopropylmalate dehydrogenase: leuB (AAGF34_16995).
* Pyruvate => (S)-2-Acetolactate. (S)-2-Acetolactate + CO2 <=> 2 Pyruvate (R00226, EC 2.2.1.6). Catalysed by acetolactate synthase I/II/III large subunit: AAGF34_18965; acetolactate synthase I/III small subunit: ilvN (AAGF34_18970).
* Itaconate <=> Itaconyl-CoA. ATP + Itaconate + CoA <=> ADP + Orthophosphate + Itaconyl-CoA (R02404, EC 6.2.1.5). Catalysed by succinyl-CoA synthetase alpha subunit: sucD (AAGF34_05735), sucD (AAGF34_09105); succinyl-CoA synthetase beta subunit: sucC (AAGF34_05730), sucC (AAGF34_09100).
